A KEGG organism pathway
Organism: Listeria monocytogenes La111 (serotype 1/2a) (Prokaryotes > Bacteria > Bacilli > Listeria)
The steps and any description are KEGG's general ones. This genome's genes are matched to them by orthology.

## Reaction sequence 1 (genes listed for only part of it)
1) 3-Phospho-D-glycerate => 3-Phosphonooxypyruvate. 3-Phospho-D-glycerate + NAD+ <=> 3-Phosphonooxypyruvate + NADH + H+ (R01513, EC 1.1.1.95). Catalysed by D-3-phosphoglycerate dehydrogenase / 2-oxoglutarate reductase: BN418_3348.
2) 3-Phosphonooxypyruvate => O-Phospho-L-serine. O-Phospho-L-serine + 2-Oxoglutarate <=> 3-Phosphonooxypyruvate + L-Glutamate (R04173, EC 2.6.1.52). Catalysed by phosphoserine aminotransferase: BN418_3349.
3) O-Phospho-L-serine => L-Serine. Reaction R00582. No gene is listed for this step.

## Reaction sequence 2 (genes listed for only part of it)
1) D-Ribulose 5-phosphate + Formaldehyde => D-arabino-Hex-3-ulose 6-phosphate. Reaction R05338. No gene is listed for this step.
2) D-arabino-Hex-3-ulose 6-phosphate => D-Fructose 6-phosphate. Reaction R05339. No gene is listed for this step.
3) D-Fructose 6-phosphate => D-Fructose 1,6-bisphosphate. ATP + D-Fructose 6-phosphate <=> ADP + D-Fructose 1,6-bisphosphate (R00756, EC 2.7.1.11). Catalysed by 6-phosphofructokinase 1: BN418_1839.
4) D-Fructose 1,6-bisphosphate <=> D-Glyceraldehyde 3-phosphate. D-Fructose 1,6-bisphosphate <=> Glycerone phosphate + D-Glyceraldehyde 3-phosphate (R01068, EC 4.1.2.13). Catalysed by fructose-bisphosphate aldolase, class II: BN418_0401, BN418_2571, BN418_2572.

## Further reactions
  Glycine => L-Serine. 5,10-Methylenetetrahydrofolate + Glycine + H2O <=> Tetrahydrofolate + L-Serine (R00945, EC 2.1.2.1). Catalysed by glycine hydroxymethyltransferase: BN418_3004.
  Acetate <=> Acetyl phosphate. ATP + Acetate <=> ADP + Acetyl phosphate (R00315, EC 2.7.2.1). Catalysed by acetate kinase: BN418_1371.
  Acetyl phosphate <=> Acetyl-CoA. Acetyl-CoA + Orthophosphate <=> CoA + Acetyl phosphate (R00230, EC 2.3.1.8). Catalysed by phosphate acetyltransferase: BN418_2530.
  D-Fructose 1,6-bisphosphate => D-Fructose 6-phosphate. D-Fructose 1,6-bisphosphate + H2O <=> D-Fructose 6-phosphate + Orthophosphate (R00762, EC 3.1.3.11). Catalysed by fructose-1,6-bisphosphatase III: BN418_0981.
  L-Serine => 5,10-Methylenetetrahydromethanopterin. L-Serine + 5,6,7,8-Tetrahydromethanopterin <=> 5,10-Methylenetetrahydromethanopterin + Glycine + H2O (R09099, EC 2.1.2.1). Catalysed by glycine hydroxymethyltransferase: BN418_3004.
  2-Phospho-D-glycerate <=> 3-Phospho-D-glycerate (R01518, EC 5.4.2.11, 5.4.2.12). Catalysed by 2,3-bisphosphoglycerate-dependent phosphoglycerate mutase: BN418_2655; 2,3-bisphosphoglycerate-independent phosphoglycerate mutase: BN418_2907.

The pathway described above: Methane metabolism - Listeria monocytogenes La111 (serotype 1/2a)
KEGG pathway lmoe00680
Class: Metabolism > Energy metabolism
